KBase model GCF_001027285.1: Arginine and proline metabolism
Organism: Archangium gephyra
26 reactions and 29 genes.
The model file names no subsystems; reactions are grouped by the subsystem or pathway that their identifiers have in BiGG, VMH, KEGG or MetaCyc, so a group may be only a fragment of its pathway.

reaction | equation | compartment | EC | gene rule | PMID
D-Proline:oxygen oxidoreductase (deaminating) | O2 + D-Proline -> H2O2 + H+ + 1-Pyrroline-2-carboxylate | cytosol | 1.4.3.3 | AA314_RS41025 | -
N2-Acetyl-L-ornithine:2-oxoglutarate aminotransferase | 2-Oxoglutarate + N-Acetylornithine <-> L-Glutamate + 2-Acetamido-5-oxopentanoate | cytosol | 2.6.1.11 | AA314_RS32525 | -
ATP:L-glutamate 5-phosphotransferase | ATP + L-Glutamate <-> ADP + L-Glutamyl 5-phosphate | cytosol | 2.7.2.11 | AA314_RS12905 | -
L-glutamate-5-semialdehyde:NADP+ 5-oxidoreductase (phosphorylating) | NADPH + H+ + L-Glutamyl 5-phosphate -> NADP + Phosphate + L-Glutamate5-semialdehyde | cytosol | 1.2.1.41 | AA314_RS12140 | -
L-glutamate 5-semialdehyde dehydratase (spontaneous) | L-Glutamate5-semialdehyde -> H2O + H+ + 1-Pyrroline-5-carboxylate | cytosol | - | - | -
Proline dehydrogenase | FAD + L-Proline <-> FADH2 + 1-Pyrroline-5-carboxylate | cytosol | 1.5.99.8 | AA314_RS01050 | -
L-Proline:NADP+ 5-oxidoreductase | NADP + L-Proline <-> NADPH + 2 H+ + 1-Pyrroline-5-carboxylate | cytosol | 1.5.1.2 | AA314_RS31880 | -
L-Proline:NAD+ 5-oxidoreductase | NAD + L-Proline <-> NADH + 2 H+ + 1-Pyrroline-5-carboxylate | cytosol | 1.5.1.2 | AA314_RS31880 | -
L-Glutamate 5-semialdehyde:NAD+ oxidoreductase | H2O + NAD + L-Glutamate5-semialdehyde -> NADH + L-Glutamate + 2 H+ | cytosol | 1.2.1.88, 1.5.1.12 | AA314_RS41655 | -
Acetyl-CoA:L-glutamate N-acetyltransferase | Acetyl-CoA + L-Glutamate -> CoA + H+ + N-Acetyl-L-glutamate | cytosol | 2.3.1.1 | AA314_RS28795 | -
N2-Acetyl-L-ornithine:L-glutamate N-acetyltransferase | L-Glutamate + N-Acetylornithine <-> Ornithine + N-Acetyl-L-glutamate | cytosol | 2.3.1.35 | AA314_RS28795 | -
L-ornithine ammonia-lyase (cyclizing; L-proline-forming) | Ornithine -> NH3 + L-Proline | cytosol | 4.3.1.12 | AA314_RS47995 and AA314_RS26435 | -
N2-Acetyl-L-ornithine amidohydrolase | H2O + N-Acetylornithine <-> Acetate + Ornithine | cytosol | 3.5.1.14, 3.5.1.16 | AA314_RS05175 and AA314_RS10175 and AA314_RS13355 | -
Carbamoyl-phosphate:L-ornithine carbamoyltransferase | Ornithine + Carbamoylphosphate -> Phosphate + H+ + Citrulline | cytosol | 2.1.3.3 | AA314_RS28810 | -
ATP:N-acetyl-L-glutamate 5-phosphotransferase | ATP + N-Acetyl-L-glutamate <-> ADP + n-acetylglutamyl-phosphate | cytosol | 2.7.2.8 | AA314_RS44045 | -
N-acetyl-L-glutamate-5-semialdehyde:NADP+ 5-oxidoreductase (phosphrylating) | NADPH + H+ + n-acetylglutamyl-phosphate -> NADP + Phosphate + 2-Acetamido-5-oxopentanoate | cytosol | 1.2.1.38 | AA314_RS44050 and AA314_RS28790 | -
4-Guanidinobutanamide amidohydrolase | H2O + 4-Guanidinobutanamide -> NH3 + 4-Guanidinobutanoate | cytosol | 3.5.1.4 | AA314_RS38545 | -
L-arginine carboxy-lyase (agmatine-forming) | L-Arginine + H+ -> CO2 + Agmatine | cytosol | 4.1.1.19 | AA314_RS33675 | -
Agmatine amidinohydrolase | H2O + Agmatine -> Urea + Putrescine | cytosol | 3.5.3.11 | AA314_RS21990 and AA314_RS48285 | -
succinyl-CoA:L-arginine N2-succinyltransferase | L-Arginine + Succinyl-CoA -> CoA + H+ + N2-Succinyl-L-arginine | cytosol | 2.3.1.109 | AA314_RS44325 | -
N2-succinyl-L-arginine iminohydrolase (decarboxylating) | 2 H2O + 2 H+ + N2-Succinyl-L-arginine -> CO2 + 2 NH3 + N2-Succinyl-L-ornithine | cytosol | 2.6.1.69, 3.5.3.23 | AA314_RS10425 | -
cis-4-Hydroxy-D-proline:oxygen oxidoreductase (deaminating) | O2 + cis-4-Hydroxy-D-proline -> H2O2 + H+ + 1-Pyrroline-4-hydroxy-2-carboxylate | cytosol | 1.4.3.3 | AA314_RS41025 | -
trans-4-Hydroxy-L-proline:(acceptor) oxidoreductase | FAD + trans-4-Hydroxy-L-proline <-> FADH2 + 3-Hydroxy-L-1-pyrroline-5-carboxylate | cytosol | 1.5.-.- | AA314_RS01050 | -
4-Aminobutyraldehyde:NAD+ oxidoreductase | H2O + NADP + 4-Aminobutanal -> NADPH + 2 H+ + GABA | cytosol | 1.2.1.3 | AA314_RS39270 and AA314_RS05010 and AA314_RS07240 and AA314_RS07650 | -
4-aminobutanal:NAD+ 1-oxidoreductase | H2O + NAD + 4-Aminobutanal -> NADH + 2 H+ + GABA | cytosol | 1.2.1.-, 1.2.1.19, 1.2.1.3 | AA314_RS39270 and AA314_RS07240 and AA314_RS05010 and AA314_RS07650 | -
Urea-1-carboxylate amidohydrolase | H2O + 3 H+ + Allophanate -> 2 CO2 + 2 NH3 | cytosol | 3.5.1.54 | AA314_RS22010 and AA314_RS22015 | -